A KEGG organism pathway
Organism: Pseudomonas sp. CCOS 191 (Prokaryotes > Bacteria > other Gammaproteobacteria > Pseudomonas)
Projected from a reference pathway through KEGG orthologs, so not all of it need apply to this organism.

[Interactions and regulation (reference wiring, genes placed by orthology)]
Sulfate/Thiosulfate is linked to the complex of cysA + cysW + cysT + sbp2 (relation type not given).
Orthophosphate is linked to the complex of pstB2 + CCOS191_5221 [pstA] + CCOS191_5222 [pstC] + CCOS191_5223 [pstS]/CCOS191_2110 [pstS] (relation type not given).
L-Lysine/L-Arginine/L-Ornithine is linked to the complex of hisQ2 + hisM + hisP (relation type not given).
Orthophosphoric monoester is linked to the complex of phnC + CCOS191_4439 [phnE]/CCOS191_4440 [phnE] + CCOS191_4442 [phnD] (relation type not given).
L-Histidine is linked to the complex of hisP + hisQ2 + hisM + hisJ (relation type not given).
Lipopolysaccharide is linked to the complex of CCOS191_5276 [wzt] + CCOS191_5277 [wzm] (relation type not given).
Taurine is linked to the complex of tauB1 + tauC + tauA (relation type not given).
Alkanesulfonate is linked to the complex of ssuB2b group (ssuB2b, ssuB, ssuB1, tauB2) + ssuC1 group (ssuC1, ssuC2, CCOS191_0179 [ssuC], CCOS191_5135 [ssuC]) + ssuA group (ssuA, CCOS191_2643 [ssuA], CCOS191_2648 [ssuA], CCOS191_0180 [ssuA], CCOS191_5137 [ssuA]) (relation type not given).
L-Glutamate/L-Aspartate is linked to the complex of gltL + gltJ + gltK + gltI (relation type not given).
Fe3+ is linked to the complex of cysA2/CCOS191_1192 [afuC] + fbpB2/CCOS191_0215 [afuB]/CCOS191_0281 [afuB] + fbpA/CCOS191_0214 [afuA]/CCOS191_0282 [afuA] (relation type not given).
Molybdate is linked to the complex of modC + modB + modA (relation type not given).
L-Cystine is linked to the complex of yecC + yecS + fliY/CCOS191_0261 [tcyA] (relation type not given).
L-Amino acid is linked to the complex of yhdZ2 + yhdY + yhdX + yhdW (relation type not given).
Lipoprotein is linked to the complex of lolD + lolC1/lolC2 (relation type not given).
Putrescine is linked to the complex of potI + potG + potF5 group (potF5, potF6, potF7, potF3, potF1, potF2, potF4, CCOS191_4529 [potF]) + potH (relation type not given).
L-Arginine/L-Ornithine is linked to the complex of aotP3/aotP2 + hisQ1/CCOS191_2740 [aotQ] + occM2/CCOS191_1431 [aotM] + CCOS191_2739 [aotJ]/CCOS191_1429 [aotJ] (relation type not given).
Lipopolysaccharide is linked to the complex of lptB + CCOS191_0995 [lptG] + CCOS191_0994 [lptF] (relation type not given).
Heme is linked to the complex of ccmA + CCOS191_1534 [ccmB] + ccmC (relation type not given).
Maltose/Maltodextrin is linked to smoK/yurJ (relation type not given).
Betaine/Choline/L-Proline is linked to the complex of proV/CCOS191_0327 [proV] + opuAB2/opuAB1/CCOS191_2863 [proW] + CCOS191_2862 [proX] group (CCOS191_2862 [proX], CCOS191_2595 [proX], CCOS191_1367 [proX], CCOS191_0329 [proX], CCOS191_0337 [proX], CCOS191_0034 [proX]) (relation type not given).
Betaine/Choline/L-Proline is linked to the complex of opuCA + CCOS191_0958 [opuBD]/CCOS191_0960 [opuBD] + CCOS191_0959 [opuC] (relation type not given).
Galactose oligosaccharide/Cyclomaltodextrin/Maltodextrin is linked to smoK/yurJ (relation type not given).
L-Lysine/L-Arginine/L-Ornithine is linked to the complex of CCOS191_0310 [putative lysine/arginine/ornithine/histidine/octopine transport system permease protein] + aotP1 + occM1 + argT (relation type not given).
L-Valine/L-Leucine/L-Isoleucine is linked to the complex of livF/braG + braF1/braF2 + braE1/braE2 + livH/braD + braC/CCOS191_0616 [livK] (relation type not given).
Melibiose/Raffinose/Isomaltotriose is linked to yurJ (relation type not given).
Mannitol/D-Sorbitol is linked to the complex of smoK/yurJ + CCOS191_3166 [smoG] + CCOS191_3165 [smoF] + CCOS191_3164 [smoE] (relation type not given).
D-Methionine is linked to the complex of metN1/metN2 + CCOS191_0192 [metI]/CCOS191_0070 [metI] + metQ2/metQ1/CCOS191_0194 [metQ] (relation type not given).
Urea is linked to the complex of CCOS191_0637 [urtE] + CCOS191_0638 [urtD] + CCOS191_0639 [urtC] + CCOS191_0640 [urtB] + CCOS191_0641 [urtA] (relation type not given).
Sucrose/Maltose/alpha,alpha-Trehalose is linked to yurJ (relation type not given).
Dipeptide/Heme/5-Aminolevulinate is linked to the complex of dppF + dppD + dppC + dppB + dppA1 group (dppA1, dppA2, dppA3, dppA4) (relation type not given).
alpha,alpha-Trehalose/Maltose is linked to smoK (relation type not given).
Cellobiose is linked to yurJ (relation type not given).
alpha-1,5-L-Arabinobiose/alpha-1,5-L-Arabinotriose/alpha-1,5-L-Arabinotetraose is linked to yurJ (relation type not given).
Chitobiose is linked to yurJ (relation type not given).
Phospholipid is linked to the complex of mlaF/CCOS191_0101 [mlaF] + mlaE/CCOS191_0102 [mlaE] + ttg2D + CCOS191_4327 [mlaD]/CCOS191_0100 [mlaD] + CCOS191_4325 [mlaB] (relation type not given).
Vitamin B12 is linked to CCOS191_4800 [btuF] (relation type not given).
D-Glucose/D-Mannose is linked to the complex of yurJ + CCOS191_1022 [gtsC] + CCOS191_1021 [gtsB] + CCOS191_1020 [gtsA] (relation type not given).
Zinc cation is linked to the complex of znuC/CCOS191_2172 [znuC] + znuB/CCOS191_2171 [znuB] + CCOS191_2173 [znuA]/CCOS191_0077 [znuA] (relation type not given).
AI-2/D-Ribose/D-Xylose is linked to the complex of rbsA3 + CCOS191_2095 [rbsC] + CCOS191_2093 [rbsB] (relation type not given).

[Genes]
sbp2 (CCOS191_3726): Sulfate-binding protein [K02048]
sbp1 (CCOS191_0239): Sulfate-binding protein [K23163]
cysT (CCOS191_0240): putative sulfate transport system permease protein cysT [K02046]
cysW (CCOS191_0241): Sulfate transport system permease protein CysW [K02047]
cysA (CCOS191_0242): Sulfate/thiosulfate import ATP-binding protein CysA [K02045; EC 7.3.2.3]
tauA (CCOS191_5101): Taurine-binding periplasmic protein [K15551]
tauC (CCOS191_5103): Taurine transport system permease protein TauC [K15552]
tauB1 (CCOS191_5102): Taurine import ATP-binding protein TauB [K10831; EC 7.6.2.7]
CCOS191_2643: sulfonate ABC transporter substrate-binding protein [K15553]
CCOS191_2648: aliphatic sulfonate ABC transporter periplasmic substrate-binding protein [K15553]
ssuA (CCOS191_5097): putative aliphatic sulfonates-binding protein [K15553]
CCOS191_0180: nitrate ABC transporter substrate-binding protein [K15553]
CCOS191_5137: nitrate ABC transporter substrate-binding protein [K15553]
ssuC1 (CCOS191_2653): putative aliphatic sulfonates transport permease protein SsuC [K15554]
ssuC2 (CCOS191_5095): putative aliphatic sulfonates transport permease protein SsuC [K15554]
CCOS191_0179: ABC transporter permease [K15554]
CCOS191_5135: ABC transporter permease [K15554]
ssuB2b (CCOS191_2652): Aliphatic sulfonates import ATP-binding protein SsuB 2 [K15555; EC 7.6.2.14]
ssuB (CCOS191_5094): Aliphatic sulfonates import ATP-binding protein SsuB [K15555; EC 7.6.2.14]
ssuB1 (CCOS191_0178): Aliphatic sulfonates import ATP-binding protein SsuB 1 [K15555; EC 7.6.2.14]
tauB2 (CCOS191_5136): Taurine import ATP-binding protein TauB [K15555; EC 7.6.2.14]
modA (CCOS191_3351): Molybdate-binding periplasmic protein [K02020]
modB (CCOS191_3352): Molybdenum transport system permease protein ModB [K02018]
modC (CCOS191_3353): Molybdenum import ATP-binding protein ModC [K02017; EC 7.3.2.5]
CCOS191_0214: putative binding protein component of ABC iron transporter [K02012]
CCOS191_0282: phosphonate ABC transporter substrate-binding protein [K02012]
fbpA (CCOS191_0601): Iron-utilization periplasmic protein [K02012]
CCOS191_0215: iron ABC transporter permease [K02011]
CCOS191_0281: phosphonate ABC transporter permease [K02011]
fbpB2 (CCOS191_0600): Fe(3+)-transport system permease protein FbpB 2 [K02011]
cysA2 (CCOS191_0280): Sulfate/thiosulfate import ATP-binding protein CysA 2 [K02010; EC 7.2.2.7]
CCOS191_1192: iron ABC transporter ATP-binding protein [K02010; EC 7.2.2.7]
potF5 (CCOS191_2823): Putrescine-binding periplasmic protein [K11073]
potF6 (CCOS191_3408): Putrescine-binding periplasmic protein [K11073]
CCOS191_4529: ABC transporter substrate-binding protein [K11073]
potF7 (CCOS191_5235): Putrescine-binding periplasmic protein [K11073]
potF3 (CCOS191_0962): Putrescine-binding periplasmic protein [K11073]
potF1 (CCOS191_0229): Putrescine-binding periplasmic protein [K11073]
potF2 (CCOS191_0230): Putrescine-binding periplasmic protein [K11073]
potF4 (CCOS191_1906): Putrescine-binding periplasmic protein [K11073]
potI (CCOS191_0233): Putrescine transport system permease protein PotI [K11074]
potH (CCOS191_0232): Putrescine transport system permease protein PotH [K11075]
potG (CCOS191_0231): Putrescine transport ATP-binding protein PotG [K11076; EC 7.6.2.16]
CCOS191_2862: histidine ABC transporter substrate-binding protein [K02002]
CCOS191_2595: histidine ABC transporter substrate-binding protein [K02002]
CCOS191_1367: glycine/betaine ABC transporter substrate-binding protein [K02002]
CCOS191_0329: glycine/betaine ABC transporter substrate-binding protein [K02002]
CCOS191_0337: glycine/betaine ABC transporter substrate-binding protein [K02002]
CCOS191_0034: glycine/betaine ABC transporter substrate-binding protein [K02002]
CCOS191_2863: ABC transporter permease [K02001]
opuAB2 (CCOS191_2596): Glycine betaine transport system permease protein OpuAB [K02001]
opuAB1 (CCOS191_0328): Glycine betaine transport system permease protein OpuAB [K02001]
proV (CCOS191_2597): Glycine betaine/L-proline transport ATP-binding protein ProV [K02000; EC 7.6.2.9]
CCOS191_0327: ABC transporter ATP-binding protein [K02000; EC 7.6.2.9]
CCOS191_0959: glycine/betaine ABC transporter substrate-binding protein [K05845]
CCOS191_0958: choline ABC transporter permease [K05846]
CCOS191_0960: glycine/betaine ABC transporter permease [K05846]
opuCA (CCOS191_0957): Glycine betaine/carnitine/choline transport ATP-binding protein OpuCA [K05847; EC 7.6.2.9]
smoK (CCOS191_3167): ATP-binding transport protein SmoK [K10111; EC 7.5.2.-]
yurJ (CCOS191_1023): putative ABC transporter ATP-binding protein YurJ [K10112; EC 7.5.2.-]
CCOS191_3164: sugar ABC transporter substrate-binding protein [K10227]
CCOS191_3165: sugar ABC transporter permease [K10228]
CCOS191_3166: mannitol ABC transporter permease [K10229]
ttg2D (CCOS191_4326): Toluene tolerance protein ttg2D [K07323]
CCOS191_4327: organic solvent ABC transporter substrate-binding protein [K02067]
CCOS191_0100: ABC transporter permease [K02067]
mlaE (CCOS191_4328): putative phospholipid ABC transporter permease protein MlaE [K02066]
CCOS191_0102: ABC transporter permease [K02066]
CCOS191_4325: hypothetical protein [K07122]
mlaF (CCOS191_4329): putative phospholipid import ATP-binding protein MlaF [K02065]
CCOS191_0101: iron ABC transporter ATP-binding protein [K02065]
CCOS191_1020: putative sugar-binding periplasmic protein [K17315]
CCOS191_1021: sugar ABC transporter permease [K17316]
CCOS191_1022: sugar ABC transporter permease [K17317]
CCOS191_2093: LacI family transcriptional regulator [K10439]
CCOS191_2095: ABC transporter permease [K10440]
rbsA3 (CCOS191_2094): Ribose import ATP-binding protein RbsA 3 [K10441; EC 7.5.2.7]
rbsD (CCOS191_2098): D-ribose pyranase [K06726; EC 5.4.99.62]
CCOS191_5223: phosphate-binding protein [K02040]
CCOS191_2110: membrane protein [K02040]
CCOS191_5222: phosphate ABC transporter permease [K02037]
CCOS191_5221: phosphate ABC transporter permease [K02038]
pstB2 (CCOS191_5220): Phosphate import ATP-binding protein PstB 2 [K02036; EC 7.3.2.1]
CCOS191_4442: phosphonate ABC transporter substrate-binding protein [K02044]
CCOS191_4439: phosphonate ABC transporter permease [K02042]
CCOS191_4440: ABC transporter permease [K02042]
phnC (CCOS191_4441): Phosphonates import ATP-binding protein PhnC [K02041; EC 7.3.2.2]
hisM (CCOS191_1755): Histidine transport system permease protein HisM [K10015]
hisQ2 (CCOS191_1756): Histidine transport system permease protein HisQ [K10016]
hisP (CCOS191_1754): Histidine transport ATP-binding protein HisP [K10017; EC 7.4.2.1]
hisJ (CCOS191_1757): Histidine-binding periplasmic protein [K10014]
gltI (CCOS191_1184): Glutamate/aspartate periplasmic-binding protein [K10001]
gltK (CCOS191_1182): Glutamate/aspartate transport system permease protein GltK [K10002]
gltJ (CCOS191_1183): Glutamate/aspartate transport system permease protein GltJ [K10003]
gltL (CCOS191_1181): Glutamate/aspartate transport ATP-binding protein GltL [K10004; EC 7.4.2.1]
yhdW (CCOS191_4432): putative amino-acid ABC transporter-binding protein YhdW [K09969]
yhdX (CCOS191_4431): putative amino-acid ABC transporter permease protein YhdX [K09970]
yhdY (CCOS191_4430): Inner membrane amino-acid ABC transporter permease protein YhdY [K09971]
yhdZ2 (CCOS191_4429): putative amino-acid ABC transporter ATP-binding protein YhdZ [K09972; EC 7.4.2.1]
fliY (CCOS191_5107): Cystine-binding periplasmic protein [K02424]
CCOS191_0261: ABC transporter substrate-binding protein [K02424]
yecS (CCOS191_5108): Inner membrane amino-acid ABC transporter permease protein YecS [K10009]
yecC (CCOS191_5109): putative amino-acid ABC transporter ATP-binding protein YecC [K10010; EC 7.4.2.1]
CCOS191_2739: ABC transporter substrate-binding protein [K10022]
CCOS191_1429: ABC transporter substrate-binding protein [K10022]
occM2 (CCOS191_2741): Octopine transport system permease protein OccM [K10023]
CCOS191_1431: amino acid ABC transporter permease [K10023]
CCOS191_2740: histidine/lysine/arginine/ornithine ABC transporter permease HisQ [K10024]
hisQ1 (CCOS191_1430): Histidine transport system permease protein HisQ [K10024]
aotP3 (CCOS191_2743): Arginine/ornithine transport ATP-binding protein AotP [K10025; EC 7.4.2.1]
aotP2 (CCOS191_1432): Arginine/ornithine transport ATP-binding protein AotP [K10025; EC 7.4.2.1]
argT (CCOS191_0311): Lysine-arginine-ornithine-binding periplasmic protein [K23055]
CCOS191_0310: ABC transporter permease [K23056]
occM1 (CCOS191_0309): Octopine transport system permease protein OccM [K23057]
aotP1 (CCOS191_0312): Arginine/ornithine transport ATP-binding protein AotP [K23058; EC 7.4.2.1]
CCOS191_0616: putative Leu/Ile/Val-binding protein [K01999]
braC (CCOS191_1241): Leucine-, isoleucine-, valine-, threonine-, and alanine-binding protein [K01999]
livH (CCOS191_0617): High-affinity branched-chain amino acid transport system permease protein LivH [K01997]
braD (CCOS191_1240): High-affinity branched-chain amino acid transport system permease protein BraD [K01997]
braE1 (CCOS191_0618): High-affinity branched-chain amino acid transport system permease protein BraE [K01998]
braE2 (CCOS191_1239): High-affinity branched-chain amino acid transport system permease protein BraE [K01998]
braF1 (CCOS191_0619): High-affinity branched-chain amino acid transport ATP-binding protein BraF [K01995]
braF2 (CCOS191_1238): High-affinity branched-chain amino acid transport ATP-binding protein BraF [K01995]
livF (CCOS191_0620): High-affinity branched-chain amino acid transport ATP-binding protein LivF [K01996]
braG (CCOS191_1237): High-affinity branched-chain amino acid transport ATP-binding protein BraG [K01996]
CCOS191_0194: methionine ABC transporter substrate-binding protein [K02073]
metQ2 (CCOS191_0248): putative D-methionine-binding lipoprotein MetQ [K02073]
metQ1 (CCOS191_0069): putative D-methionine-binding lipoprotein MetQ [K02073]
CCOS191_0192: metal ABC transporter permease [K02072]
CCOS191_0070: D-methionine ABC transporter MetI, membrane protein [K02072]
metN1 (CCOS191_0193): Methionine import ATP-binding protein MetN 1 [K02071]
metN2 (CCOS191_0071): Methionine import ATP-binding protein MetN 2 [K02071]
CCOS191_0641: urea ABC transporter urea binding protein [K11959]
CCOS191_0640: urea ABC transporter permease [K11960]
CCOS191_0639: amino acid ABC transporter permease [K11961]
CCOS191_0638: urea ABC transporter ATP-binding protein [K11962]
CCOS191_0637: urea ABC transporter ATP-binding protein [K11963]
dppA1 (CCOS191_0970): Periplasmic dipeptide transport protein [K12368]
dppA2 (CCOS191_0972): Periplasmic dipeptide transport protein [K12368]
dppA3 (CCOS191_0973): Periplasmic dipeptide transport protein [K12368]
dppA4 (CCOS191_5178): Periplasmic dipeptide transport protein [K12368]
dppB (CCOS191_0969): Dipeptide transport system permease protein DppB [K12369]
dppC (CCOS191_0968): Dipeptide transport system permease protein DppC [K12370]
dppD (CCOS191_0967): Dipeptide transport ATP-binding protein DppD [K12371]
dppF (CCOS191_0966): Dipeptide transport ATP-binding protein DppF [K12372]
CCOS191_2523: ABC transporter substrate-binding protein [K13893]
CCOS191_1682: putative protein y4wM [K13893]
CCOS191_1683: hypothetical protein [K13893]
yejB2 (CCOS191_2522): Inner membrane ABC transporter permease protein YejB [K13894]
yejB1 (CCOS191_1681): Inner membrane ABC transporter permease protein YejB [K13894]
yejE2 (CCOS191_2521): Inner membrane ABC transporter permease protein YejE [K13895]
yejE1 (CCOS191_1680): Inner membrane ABC transporter permease protein YejE [K13895]
yejF (CCOS191_1679): putative ABC transporter ATP-binding protein YejF [K13896]
CCOS191_4800: iron-hydroxamate ABC transporter substrate-binding protein [K06858]
CCOS191_2173: ABC transporter substrate-binding protein [K09815]
CCOS191_0077: ABC transporter substrate-binding protein [K09815]
CCOS191_2171: zinc ABC transporter permease [K09816]
znuB (CCOS191_0074): High-affinity zinc uptake system membrane protein ZnuB [K09816]
CCOS191_2172: manganese ABC transporter ATP-binding protein [K09817; EC 7.2.2.20]
znuC (CCOS191_0075): Zinc import ATP-binding protein ZnuC [K09817; EC 7.2.2.20]
CCOS191_5277: sugar ABC transporter permease [K09690]
CCOS191_5276: hypothetical protein [K09691; EC 7.5.2.14]
lolC1 (CCOS191_3571): Lipoprotein-releasing system transmembrane protein LolC [K09808]
lolC2 (CCOS191_3573): Lipoprotein-releasing system transmembrane protein LolC [K09808]
lolD (CCOS191_3572): Lipoprotein-releasing system ATP-binding protein LolD [K09810; EC 7.6.2.-]
CCOS191_1536: putative membrane protein [K02196]
ccmC (CCOS191_1535): Heme exporter protein C [K02195]
CCOS191_1534: putative membrane protein [K02194]
ccmA (CCOS191_1533): Cytochrome c biogenesis ATP-binding export protein CcmA [K02193; EC 7.6.2.5]
CCOS191_0994: permease [K07091]
CCOS191_0995: permease [K11720]
lptB (CCOS191_4334): Lipopolysaccharide export system ATP-binding protein LptB [K06861; EC 7.5.2.5]
ftsX (CCOS191_0356): Cell division protein FtsX [K09811]
ftsE (CCOS191_0355): Cell division ATP-binding protein FtsE [K09812]
CCOS191_2626: ABC transporter permease/ATP-binding protein [K14698; EC 7.-.-.-]
CCOS191_2625: ABC transporter ATP-binding protein [K14699; EC 7.-.-.-]
msbA (CCOS191_0555): Lipid A export ATP-binding/permease protein MsbA [K11085; EC 7.5.2.6]
CCOS191_3018: putative ABC transporter ATP-binding protein [K18893]
CCOS191_3922: putative ABC transporter ATP-binding protein [K18893]
CCOS191_5140: ABC transporter [K12541]
CCOS191_1389: ABC transporter [K12541]
aprD2 (CCOS191_3822): Alkaline protease secretion ATP-binding protein AprD [K12536]
aprD1 (CCOS191_3393): Alkaline protease secretion ATP-binding protein AprD [K12536]
aprD3 (CCOS191_4651): Alkaline protease secretion ATP-binding protein AprD [K12536]
prsD (CCOS191_1468): Type I secretion system ATP-binding protein PrsD [K12536]
macB2 (CCOS191_3655): Macrolide export ATP-binding/permease protein MacB 2 [K05685; EC 7.6.2.-]
macB1 (CCOS191_2405): Macrolide export ATP-binding/permease protein MacB 1 [K05685; EC 7.6.2.-]
CCOS191_2921: pyoverdine ABC transporter ATP-binding/permease protein [K06160]
CCOS191_3482: putative ABC transporter ATP-binding protein [K02471]

Name of this pathway: ABC transporters - Pseudomonas sp. CCOS 191
KEGG pathway psec02010
Class: Environmental Information Processing > Membrane transport
